Porphyrin and chlorophyll metabolism in [Eubacterium] yurii
Subsystem of 39498.0 (lanl/friendlyNets), a genome-scale metabolic model of [Eubacterium] yurii. It holds 31 reactions and 22 genes.
The model file names no subsystems; reactions are grouped by the subsystem or pathway that their identifiers have in BiGG, VMH, KEGG or MetaCyc, so a group may be only a fragment of its pathway.

1. ATP:cob(I)yrinic acid-a,c-diamide Cobeta-adenosyltransferase, EC 2.5.1.17
   Cob(I)yrinate diamide + ATP + H+ -> Triphosphate + Adenosyl cobyrinate diamide  (cytosol)
   Genes: SKC53973.1

2. adenosylcobyric acid synthase (glutamine-hydrolysing), EC 6.3.5.10
   4 H2O + 4 ATP + 4 L-Glutamine + Adenosyl cobyrinate diamide -> 4 ADP + 4 Phosphate + 4 L-Glutamate + 4 H+ + Adenosylcobyric acid  (cytosol)
   Genes: SKC60898.1

3. L-Glutamate:tRNA(Glu) ligase (AMP-forming), EC 6.1.1.17, 6.1.1.24
   tRNA-Glu + ATP + L-Glutamate -> L-Glutamyl-tRNA-Glu + PPi + AMP + H+  (cytosol)
   Genes: SKC64978.1 or SKC64978.1

4. adenosylcobyric acid:(R)-1-aminopropan-2-yl phosphate ligase, EC 6.3.1.10
   (R)-1-Aminopropan-2-yl phosphate + Adenosylcobyric acid + ATP -> Adenosyl cobinamide phosphate + ADP + Phosphate + H+  (cytosol)
   Genes: SKC40391.1

5. Adenosyl cobinamide phosphate guanyltransferase, EC 2.7.7.62
   GTP + Adenosyl cobinamide phosphate -> Adenosylcobinamide-GDP + PPi + H+  (cytosol)
   Genes: SKC65422.1

6. Adenosylcobalamin 5'-phosphate synthase, EC 2.7.8.26
   alpha-Ribazole + Adenosylcobinamide-GDP <-> Calomide + H+ + GMP  (cytosol)
   Genes: SKC65415.1 or SKC65415.1

7. adenosylcobyric acid:(R)-1-aminopropan-2-ol ligase (ADP-forming), EC 6.3.1.10
   1-Aminopropan-2-ol + ATP + Adenosylcobyric acid -> ADP + Phosphate + H+ + Adenosyl cobinamide  (cytosol)
   Genes: SKC40391.1

8. Adenosyl cobinamide kinase, EC 2.7.1.156
   ATP + Adenosyl cobinamide -> ADP + H+ + Adenosyl cobinamide phosphate  (cytosol)

9. 5-aminolevulinate hydro-lyase (adding 5-aminolevulinate and cyclizing; porphobilinogen-forming), EC 4.2.1.24
   2 5-Aminolevulinate -> 2 H2O + H+ + Porphobilinogen  (cytosol)
   Genes: SKC67318.1

10. porphobilinogen:(4-[2-carboxyethyl]-3-[carboxymethyl]pyrrol-2-yl)methyltransferase (hydrolysing), EC 2.5.1.61, 4.3.1.8
   4 Porphobilinogen + H2O -> Hydroxymethylbilane + 4 NH3  (cytosol)
   Genes: SKC45482.1

11. Hydroxymethylbilane hydro-lyase(cyclizing), EC 4.2.1.75
   Hydroxymethylbilane -> UroporphyrinogenIII + H2O  (cytosol)

12. S-Adenosyl-L-methionine:uroporphyrin-III C-methyltransferase, EC 2.1.1.107
   2 S-Adenosyl-L-methionine + UroporphyrinogenIII -> 2 S-Adenosyl-homocysteine + H+ + Precorrin 2  (cytosol)

13. cobalt-precorrin-4 methyltransferase, EC 2.1.1.133
   S-Adenosyl-L-methionine + Cobalt-precorrin 4 <-> S-Adenosyl-homocysteine + Cobalt-precorrin 5 + H+  (cytosol)
   Genes: SKC57585.1

14. S-adenosyl-L-methionine:cobalt-precorrin-5B (C1)-methyltransferase, EC 2.1.1.195
   S-Adenosyl-L-methionine + Cobalt-precorrin 5B <-> Cobalt-precorrin 6 + S-Adenosyl-homocysteine + H+  (cytosol)
   Genes: SKC41593.1

15. precorrin-3B C17-methyltransferase, EC 2.1.1.131
   Cobalt-precorrin 3 + S-Adenosyl-L-methionine <-> S-Adenosyl-homocysteine + Cobalt-precorrin 4  (cytosol)
   Genes: SKC45208.1

16. rxn07588, EC 2.1.1.-, 2.1.1.132
   Cobalt-precorrin 6B + S-Adenosyl-L-methionine <-> Cobalt-precorrin 7 + S-Adenosyl-homocysteine + H+  (cytosol)
   Genes: SKC36025.1

17. S-adenosyl-L-methionine:cobalt-factor-II C20-methyltransferase, EC 2.1.1.151
   S-Adenosyl-L-methionine + Cobalt-precorrin 2 <-> Cobalt-factor III + S-Adenosyl-homocysteine + H+  (cytosol)
   Genes: SKC57604.1

18. precorrin-6A reductase, EC 1.3.1.54
   NADPH + H+ + Cobalt-precorrin 6 <-> NADP + Cobalt-precorrin 6B  (cytosol)
   Genes: SKC45188.1

19. cobalt-precorrin 5A acylhydrolase, EC 3.7.1.12
   H2O + Cobalt-precorrin 5 <-> Cobalt-precorrin 5B + Acetaldehyde  (cytosol)
   Genes: SKC57573.1

20. S-Adenosyl-L-methionine:uroporphyrin-III C-methyltransferase, EC 1.3.1.76
   Precorrin 2 + NAD -> NADH + 2 H+ + Sirohydrochlorin  (cytosol)

21. sirohydrochlorin cobalt-lyase, EC 4.99.1.3
   Co2+ + Sirohydrochlorin <-> Cobalt-precorrin 2 + 2 H+  (cytosol)
   Genes: SKC64226.1

22. S-Adenosyl-L-methionine:uroporphyrin-III C-methyltransferase, EC 4.99.1.4
   Sirohydrochlorin + Fe2+ -> 2 H+ + Siroheme  (cytosol)

23. L-threonine-O-3-phosphate carboxy-lyase, EC 4.1.1.81
   L-Threonine phosphate + H+ -> CO2 + (R)-1-Aminopropan-2-yl phosphate  (cytosol)
   Genes: SKC35552.1

24. precorrin-8X methylmutase, EC 5.4.1.2, 5.4.99.60
   Cobalt-precorrin 8 + 2 H+ <-> Cobyrinate  (cytosol)
   Genes: SKC41582.1

25. cobyrinate:L-glutamine amido-ligase (ADP-forming), EC 6.3.5.11
   2 H2O + 2 ATP + 2 L-Glutamine + Cobyrinate -> Cob(II)yrinate diamide + 2 ADP + 2 Phosphate + 2 L-Glutamate + 2 H+  (cytosol)
   Genes: SKC41429.1

26. cob(I)alamin:NAD+ oxidoreductase, EC 1.16.1.4
   NAD + H+ + 2 Cbl <-> 2 Vitamin B12r + NADH  (cytosol)
   Genes: SKC49509.1 or SKC65994.1

27. S-Adenosyl-L-methionine:1-precorrin-6Y C5,15-methyltransferase (C-12-decarboxylating), EC 2.1.1.132
   Precorrin 6B + 2 S-Adenosyl-L-methionine -> Precorrin 8 + CO2 + 2 S-Adenosyl-homocysteine + 2 H+  (cytosol)
   Genes: SKC36025.1

28. ATP:cobinamide Cobeta-adenosyltransferase, EC 2.5.1.17
   Cobinamide + ATP + H+ -> Adenosyl cobinamide + Triphosphate  (cytosol)
   Genes: SKC53973.1

29. ATP:cob(I)alamin Co-beta-adenosyltransferase, EC 2.5.1.17
   ATP + Cbl -> Calomide + Triphosphate  (cytosol)
   Genes: SKC53973.1

30. Nicotinate-nucleotide:dimethylbenzimidazole phospho-D-ribosyltransferase, EC 2.4.2.21
   Dimethylbenzimidazole + Nicotinate ribonucleotide <-> alpha-Ribazole 5'-phosphate + H+ + Niacin  (cytosol)
   Genes: SKC59081.1

31. alpha-ribazole 5-phosphate phosphatase, EC 3.1.3.73
   H2O + alpha-Ribazole 5'-phosphate -> Phosphate + alpha-Ribazole  (cytosol)

Genes: SKC57585.1, SKC40391.1, SKC45482.1, SKC53973.1, SKC64978.1, SKC67318.1, SKC35552.1, SKC60898.1, SKC41582.1, SKC65422.1, SKC49509.1, SKC65994.1, SKC57573.1, SKC36025.1, SKC64226.1, SKC41593.1, SKC65415.1, SKC41429.1, SKC59081.1, SKC45208.1, SKC45188.1, SKC57604.1